KBase model GCF_000217675.1: Phenylalanine, tyrosine and tryptophan biosynthesis
Organism: Vibrio anguillarum 775
18 reactions and 17 genes.
The model file names no subsystems; reactions are grouped by the subsystem or pathway that their identifiers have in BiGG, VMH, KEGG or MetaCyc, so a group may be only a fragment of its pathway.

- ATP + Shikimate ⇌ ADP + H+ + 3-phosphoshikimate in the cytosol. ATP:shikimate 3-phosphotransferase (EC 2.7.1.71), encoded by VAA_RS02730. KEGG R02412.
- Phosphoenolpyruvate + 3-phosphoshikimate ⇌ Phosphate + 5-O--1-Carboxyvinyl-3-phosphoshikimate in the cytosol. Phosphoenolpyruvate:3-phosphoshikimate 5-O-(1-carboxyvinyl)-transferase (EC 2.5.1.19), encoded by VAA_RS09180. KEGG R03460.
- 5-O--1-Carboxyvinyl-3-phosphoshikimate → Phosphate + Chorismate in the cytosol. 5-O-(1-Carboxyvinyl)-3-phosphoshikimate phosphate-lyase (chorismate-forming) (EC 4.2.3.5), encoded by VAA_RS05225. KEGG R01714.
- L-Glutamine + Chorismate → Pyruvate + L-Glutamate + H+ + Anthranilate in the cytosol. Chorismate pyruvate-lyase (amino-accepting) (EC 4.1.3.27), encoded by VAA_RS09470 and VAA_RS09475. KEGG R00986.
- Anthranilate + PRPP → PPi + H+ + N-5-phosphoribosyl-anthranilate in the cytosol. N-(5-Phospho-D-ribosyl)anthranilate:pyrophosphate phosphoribosyl-transferase (EC 2.4.2.18), encoded by VAA_RS09480. KEGG R01073.
- N-5-phosphoribosyl-anthranilate ⇌ 1-(2-carboxyphenylamino)-1-deoxyribulose 5-phosphate in the cytosol. N-(5-Phospho-beta-D-ribosyl)anthranilate ketol-isomerase (EC 5.3.1.24), encoded by VAA_RS09485. KEGG R03509.
- H+ + 1-(2-carboxyphenylamino)-1-deoxyribulose 5-phosphate → H2O + CO2 + Indoleglycerol phosphate in the cytosol. 1-(2-Carboxyphenylamino)-1-deoxy-D-ribulose-5-phosphate carboxy-lyase(cyclizing) (EC 4.1.1.48), encoded by VAA_RS09485. KEGG R03508.
- Indoleglycerol phosphate ⇌ Glyceraldehyde3-phosphate + indol in the cytosol. (1S,2R)-1-C-(indol-3-yl)glycerol 3-phosphate D-glyceraldehyde-3-phosphate-lyase (EC 4.1.2.8, 4.2.1.20), encoded by VAA_RS09490 and VAA_RS09495. KEGG R02340.
- L-Serine + indol → H2O + L-Tryptophan in the cytosol. L-serine hydro-lyase (adding indole; L-tryptophan-forming) (EC 4.2.1.122, 4.2.1.20), encoded by VAA_RS09490 and VAA_RS09495. KEGG R00674.
- NH3 + Chorismate → H2O + Pyruvate + H+ + Anthranilate in the cytosol. chorismate pyruvate-lyase (amino-accepting; anthranilate-forming) (EC 4.1.3.27), encoded by VAA_RS09470 and VAA_RS09475. KEGG R00985.
- Chorismate → Prephenate in the cytosol. Chorismate pyruvatemutase (EC 5.4.99.5), no gene assigned. KEGG R01715.
- NAD + Prephenate → NADH + CO2 + p-hydroxyphenylpyruvate in the cytosol. Prephenate:NAD+ oxidoreductase(decarboxylating) (EC 1.3.1.12), encoded by VAA_RS11625. KEGG R01728.
- NADP + Prephenate → NADPH + CO2 + p-hydroxyphenylpyruvate in the cytosol. Prephenate:NADP+ oxidoreductase(decarboxylating) (EC 1.3.1.13), encoded by VAA_RS11625. KEGG R01730.
- H+ + Prephenate → H2O + CO2 + Phenylpyruvate in the cytosol. prephenate hydro-lyase (decarboxylating; phenylpyruvate-forming) (EC 4.2.1.51, 4.2.1.91), encoded by VAA_RS11585. KEGG R01373.
- NADP + Shikimate ⇌ NADPH + H+ + 3-Dehydroshikimate in the cytosol. Shikimate:NADP+ 3-oxidoreductase (EC 1.1.1.25, 1.1.1.282), encoded by VAA_RS00740. KEGG R02413.
- H2O + Phosphoenolpyruvate + D-Erythrose4-phosphate → Phosphate + DAHP in the cytosol. Phosphoenolpyruvate:D-erythrose-4-phosphate C-(1-carboxyvinyl)transferase (phosphate hydrolysing, 2-carboxy-2-oxoethyl-forming) (EC 2.5.1.54, 4.1.2.15), encoded by VAA_RS15715 and VAA_RS11630 and VAA_RS08385. KEGG R01826.
- DAHP → Phosphate + 5-Dehydroquinate in the cytosol. 2-Dehydro-3-deoxy-D-arabino-heptonate 7-phosphate phosphate-lyase (cyclyzing) (EC 4.2.3.4), encoded by VAA_RS02735. KEGG R03083.
- 5-Dehydroquinate → H2O + 3-Dehydroshikimate in the cytosol. 3-Dehydroquinate hydro-lyase (EC 4.2.1.10), encoded by VAA_RS02320. KEGG R03084.

Genes: VAA_RS09490, VAA_RS09495, VAA_RS02730, VAA_RS11625, VAA_RS02735, VAA_RS09470, VAA_RS09475, VAA_RS00740, VAA_RS11585, VAA_RS05225, VAA_RS09485, VAA_RS09480, VAA_RS09180, VAA_RS02320, VAA_RS15715, VAA_RS11630, VAA_RS08385